A KEGG organism pathway
Organism: Microbacterium invictum (Prokaryotes > Bacteria > Actinomycetota > Microbacterium) (part 2 of 7)
Genes are placed on KEGG's reference pathway by orthology. The organism may not use every step.

Reaction sequence 12:
6. Succinate <=> Fumarate. Reaction R02164 (sdhA, T9R20_12580, sdhC, T9R20_12570), as in step 8 of reaction sequence 1.
7. Fumarate <=> (S)-Malate. Reaction R01082 (T9R20_07280), as in step 9 of reaction sequence 1.
8. (S)-Malate <=> Oxaloacetate. Reaction R00342 (T9R20_01205), as in step 10 of reaction sequence 1. Alternatively: Reaction R00361 (T9R20_05870), as in step 10 of reaction sequence 1.

Reaction sequence 13:
1. UDP <=> dUDP. Reaction R02018 (nrdE, nrdF), as in step 7 of reaction sequence 11.
2. dUDP <=> dUTP. Reaction R02331 (ndk), as in step 8 of reaction sequence 11.
3. dUTP <=> dUMP. dUTP + H2O <=> dUMP + Diphosphate (R02100, EC 3.6.1.23). Catalysed by dUTP diphosphatase: dut (T9R20_10010).
4. dUMP <=> dTMP. dUMP + 5,10-Methylenetetrahydrofolate <=> Dihydrofolate + dTMP (R02101, EC 2.1.1.45). Catalysed by thymidylate synthase: T9R20_06450. Alternatively: 5,10-Methylenetetrahydrofolate + dUMP + NADPH + H+ <=> Tetrahydrofolate + dTMP + NADP+ (R06613, EC 2.1.1.148). Catalysed by thymidylate synthase (FAD): thyX (T9R20_11355).
5. dTMP <=> dTDP. ATP + dTMP <=> ADP + dTDP (R02094, EC 2.7.4.9). Catalysed by dTMP kinase: tmk (T9R20_05965).
6. dTDP <=> dTTP. ATP + dTDP <=> ADP + dTTP (R02093, EC 2.7.4.6). Catalysed by nucleoside-diphosphate kinase: ndk.

Reaction sequence 14:
1. D-Fructose 6-phosphate <=> D-Glucosamine 6-phosphate. L-Glutamine + D-Fructose 6-phosphate <=> L-Glutamate + D-Glucosamine 6-phosphate (R00768, EC 2.6.1.16). Catalysed by glutamine---fructose-6-phosphate transaminase (isomerizing): glmS (T9R20_13680).
2. D-Glucosamine 6-phosphate <=> alpha-D-Glucosamine 1-phosphate. alpha-D-Glucosamine 1-phosphate <=> D-Glucosamine 6-phosphate (R02060, EC 5.4.2.10). Catalysed by phosphoglucosamine mutase: glmM (T9R20_13760).
3. alpha-D-Glucosamine 1-phosphate <=> N-Acetyl-alpha-D-glucosamine 1-phosphate. Acetyl-CoA + alpha-D-Glucosamine 1-phosphate <=> CoA + N-Acetyl-alpha-D-glucosamine 1-phosphate (R05332, EC 2.3.1.157). Catalysed by bifunctional UDP-N-acetylglucosamine pyrophosphorylase / glucosamine-1-phosphate N-acetyltransferase: glmU (T9R20_07045).
4. N-Acetyl-alpha-D-glucosamine 1-phosphate <=> UDP-N-acetyl-alpha-D-glucosamine. UTP + N-Acetyl-alpha-D-glucosamine 1-phosphate <=> Diphosphate + UDP-N-acetyl-alpha-D-glucosamine (R00416, EC 2.7.7.23). Catalysed by bifunctional UDP-N-acetylglucosamine pyrophosphorylase / glucosamine-1-phosphate N-acetyltransferase: glmU.
5. UDP-N-acetyl-alpha-D-glucosamine <=> UDP-N-acetyl-3-(1-carboxyvinyl)-D-glucosamine. Phosphoenolpyruvate + UDP-N-acetyl-alpha-D-glucosamine <=> UDP-N-acetyl-3-(1-carboxyvinyl)-D-glucosamine + Orthophosphate (R00660, EC 2.5.1.7). Catalysed by UDP-N-acetylglucosamine 1-carboxyvinyltransferase: murA (T9R20_08225).
6. UDP-N-acetyl-3-(1-carboxyvinyl)-D-glucosamine <=> UDP-N-acetylmuramate. UDP-N-acetylmuramate + NAD+ <=> UDP-N-acetyl-3-(1-carboxyvinyl)-D-glucosamine + NADH + H+ (R03191, EC 1.3.1.98). Catalysed by UDP-N-acetylmuramate dehydrogenase: T9R20_05155. Alternatively: UDP-N-acetylmuramate + NADP+ <=> UDP-N-acetyl-3-(1-carboxyvinyl)-D-glucosamine + NADPH + H+ (R03192, EC 1.3.1.98). Catalysed by UDP-N-acetylmuramate dehydrogenase: T9R20_05155.

Reaction sequence 15:
1. Acetyl-CoA + Oxaloacetate <=> Citrate. Reaction R00351 (T9R20_07560, T9R20_02760), as in step 1 of reaction sequence 1.
2. Citrate <=> cis-Aconitate. Reaction R01325 (T9R20_09995), as in step 2 of reaction sequence 1.
3. cis-Aconitate <=> Isocitrate. Reaction R01900 (T9R20_09995), as in step 2 of reaction sequence 1.
4. Isocitrate <=> Glyoxylate. Isocitrate <=> Succinate + Glyoxylate (R00479, EC 4.1.3.1). Catalysed by isocitrate/methylisocitrate lyase: aceA.
5. Acetyl-CoA + Glyoxylate <=> (S)-Malate. (S)-Malate + CoA <=> Acetyl-CoA + H2O + Glyoxylate (R00472, EC 2.3.3.9). Catalysed by malate synthase: aceB (T9R20_05195).
6. (S)-Malate <=> Oxaloacetate. Reaction R00342 (T9R20_01205), as in step 10 of reaction sequence 1.

Reaction sequence 16 (genes listed for only part of it):
1. AMP <=> IMP. Reaction R00181. No gene is listed for this step.
2. IMP <=> Inosine. IMP + H2O <=> Inosine + Orthophosphate (R01126, EC 3.1.3.5). Catalysed by 5'-nucleotidase: T9R20_16155.
3. From the substrate of step 1: AMP <=> Adenosine. AMP + H2O <=> Adenosine + Orthophosphate (R00183, EC 3.1.3.5). Catalysed by 5'-nucleotidase: T9R20_16155.
4. Adenosine <=> Inosine. Adenosine + H2O <=> Inosine + Ammonia (R01560, EC 3.5.4.4). Catalysed by adenosine deaminase: T9R20_12525.
5. Inosine <=> Hypoxanthine. Inosine + Orthophosphate <=> Hypoxanthine + alpha-D-Ribose 1-phosphate (R01863, EC 2.4.2.1). Catalysed by purine-nucleoside phosphorylase: T9R20_12465.
6. Hypoxanthine <=> Xanthine. Hypoxanthine + NAD+ + H2O <=> Xanthine + NADH + H+ (R01768, EC 1.17.1.4). Catalysed by xanthine dehydrogenase small subunit: T9R20_00890; xanthine dehydrogenase large subunit: xdhB (T9R20_00895).
7. Xanthine <=> Urate. Xanthine + NAD+ + H2O <=> Urate + NADH + H+ (R02103, EC 1.17.1.4). Catalysed by xanthine dehydrogenase small subunit: T9R20_00890; xanthine dehydrogenase large subunit: xdhB.

Reaction sequence 17:
1. Ammonia <=> L-Glutamine. ATP + L-Glutamate + Ammonia <=> ADP + Orthophosphate + L-Glutamine (R00253, EC 6.3.1.2). Catalysed by glutamine synthetase: T9R20_01525, glnA (T9R20_09275), glnA (T9R20_09310).
2. L-Glutamine <=> Carbamoyl phosphate. 2 ATP + L-Glutamine + HCO3- + H2O <=> 2 ADP + Orthophosphate + L-Glutamate + Carbamoyl phosphate (R00575, EC 6.3.5.5). Catalysed by carbamoyl-phosphate synthase large subunit: carB (T9R20_09600); carbamoyl-phosphate synthase small subunit: carA (T9R20_09605).
3. Carbamoyl phosphate <=> L-Citrulline. Carbamoyl phosphate + L-Ornithine <=> Orthophosphate + L-Citrulline (R01398, EC 2.1.3.3). Catalysed by ornithine carbamoyltransferase: argF (T9R20_11145).
4. L-Citrulline <=> N-(L-Arginino)succinate. ATP + L-Citrulline + L-Aspartate <=> AMP + Diphosphate + N-(L-Arginino)succinate (R01954, EC 6.3.4.5). Catalysed by argininosuccinate synthase: argG (T9R20_00265).
5. N-(L-Arginino)succinate <=> L-Arginine. N-(L-Arginino)succinate <=> Fumarate + L-Arginine (R01086, EC 4.3.2.1). Catalysed by argininosuccinate lyase: argH (T9R20_11135).
6. L-Arginine <=> CO2 + Ammonia. L-Arginine + 2 H2O <=> L-Ornithine + CO2 + 2 Ammonia (R13308, EC 3.5.3.27). Catalysed by arginine dihydrolase: T9R20_02935.

Reaction sequence 18:
1. L-Glutamate <=> N-Acetyl-L-glutamate. Acetyl-CoA + L-Glutamate <=> CoA + N-Acetyl-L-glutamate (R00259, EC 2.3.1.1). Catalysed by amino-acid N-acetyltransferase: T9R20_01495; glutamate N-acetyltransferase / amino-acid N-acetyltransferase: argJ (T9R20_11160).
2. N-Acetyl-L-glutamate <=> N-Acetyl-L-glutamate 5-phosphate. ATP + N-Acetyl-L-glutamate <=> ADP + N-Acetyl-L-glutamate 5-phosphate (R02649, EC 2.7.2.8). Catalysed by acetylglutamate kinase: argB (T9R20_11155).
3. N-Acetyl-L-glutamate 5-phosphate <=> N-Acetyl-L-glutamate 5-semialdehyde. N-Acetyl-L-glutamate 5-semialdehyde + Orthophosphate + NADP+ <=> N-Acetyl-L-glutamate 5-phosphate + NADPH + H+ (R03443, EC 1.2.1.38). Catalysed by N-acetyl-gamma-glutamyl-phosphate reductase: argC (T9R20_11165).
4. N-Acetyl-L-glutamate 5-semialdehyde <=> N-Acetylornithine. N-Acetylornithine + 2-Oxoglutarate <=> N-Acetyl-L-glutamate 5-semialdehyde + L-Glutamate (R02283, EC 2.6.1.11). Catalysed by acetylornithine/N-succinyldiaminopimelate aminotransferase: T9R20_11150.
5. N-Acetylornithine <=> L-Ornithine. N-Acetylornithine + L-Glutamate <=> L-Ornithine + N-Acetyl-L-glutamate (R02282, EC 2.3.1.35). Catalysed by glutamate N-acetyltransferase / amino-acid N-acetyltransferase: argJ.

Reaction sequence 19:
1. IMP <=> Xanthosine 5'-phosphate. IMP + NAD+ + H2O <=> Xanthosine 5'-phosphate + NADH + H+ (R01130, EC 1.1.1.205). Catalysed by IMP dehydrogenase: T9R20_13525, guaB (T9R20_13550).
2. Xanthosine 5'-phosphate <=> GMP. ATP + Xanthosine 5'-phosphate + Ammonia <=> AMP + Diphosphate + GMP (R01230, EC 6.3.5.2). Catalysed by GMP synthase (glutamine-hydrolysing): T9R20_02380, T9R20_10925, guaA (T9R20_13500). Alternatively: ATP + Xanthosine 5'-phosphate + L-Glutamine + H2O <=> AMP + Diphosphate + GMP + L-Glutamate (R01231, EC 6.3.5.2). Catalysed by GMP synthase (glutamine-hydrolysing): T9R20_02380, T9R20_10925, guaA.
3. GMP <=> GDP. ATP + GMP <=> ADP + GDP (R00332, EC 2.7.4.8). Catalysed by guanylate kinase: gmk (T9R20_09590).
4. GDP <=> GTP. ATP + GDP <=> ADP + GTP (R00330, EC 2.7.4.6). Catalysed by nucleoside-diphosphate kinase: ndk.

Reaction sequence 20:
1. UMP <=> UDP. ATP + UMP <=> ADP + UDP (R00158, EC 2.7.4.22). Catalysed by uridylate kinase: pyrH (T9R20_08560).
2. UDP <=> UTP. ATP + UDP <=> ADP + UTP (R00156, EC 2.7.4.6). Catalysed by nucleoside-diphosphate kinase: ndk.
3. UTP <=> CTP. ATP + UTP + Ammonia <=> ADP + Orthophosphate + CTP (R00571, EC 6.3.4.2). Catalysed by CTP synthase: T9R20_11055. Alternatively: ATP + UTP + L-Glutamine + H2O <=> ADP + Orthophosphate + CTP + L-Glutamate (R00573, EC 6.3.4.2). Catalysed by CTP synthase: T9R20_11055.
4. CTP <=> CDP. ATP + CDP <=> ADP + CTP (R00570, EC 2.7.4.6). Catalysed by nucleoside-diphosphate kinase: ndk.

Reaction sequence 21:
1. L-Aspartate <=> Iminoaspartate. L-Aspartate + Oxygen <=> Iminoaspartate + Hydrogen peroxide (R00481, EC 1.4.3.16). Catalysed by L-aspartate oxidase: nadB (T9R20_07450).
2. Iminoaspartate <=> Quinolinate. Quinolinate + 2 H2O + Orthophosphate <=> Iminoaspartate + Glycerone phosphate (R04292, EC 2.5.1.72). Catalysed by quinolinate synthase: nadA (T9R20_07455).
3. Quinolinate <=> Nicotinate D-ribonucleotide. Nicotinate D-ribonucleotide + Diphosphate + CO2 <=> Quinolinate + 5-Phospho-alpha-D-ribose 1-diphosphate (R03348, EC 2.4.2.19). Catalysed by nicotinate-nucleotide pyrophosphorylase (carboxylating): nadC (T9R20_07445).
4. Nicotinate D-ribonucleotide <=> Deamino-NAD+. ATP + Nicotinate D-ribonucleotide <=> Diphosphate + Deamino-NAD+ (R03005, EC 2.7.7.18). Catalysed by nicotinate-nucleotide adenylyltransferase: nadD (T9R20_08960).
5. Deamino-NAD+ <=> NAD+. ATP + Deamino-NAD+ + L-Glutamine + H2O <=> AMP + Diphosphate + NAD+ + L-Glutamate (R00257, EC 6.3.5.1). Catalysed by NAD+ synthase (glutamine-hydrolysing): T9R20_04600.

Reaction sequence 22:
1. Pantothenate <=> D-4'-Phosphopantothenate. ATP + Pantothenate <=> ADP + D-4'-Phosphopantothenate (R03018, EC 2.7.1.33). Catalysed by type I pantothenate kinase: coaA (T9R20_13740).
2. D-4'-Phosphopantothenate <=> (R)-4'-Phosphopantothenoyl-L-cysteine. CTP + D-4'-Phosphopantothenate + L-Cysteine <=> CMP + Diphosphate + (R)-4'-Phosphopantothenoyl-L-cysteine (R04231, EC 6.3.2.5). Catalysed by phosphopantothenoylcysteine decarboxylase / phosphopantothenate---cysteine ligase: coaBC (T9R20_14585).
3. (R)-4'-Phosphopantothenoyl-L-cysteine <=> Pantetheine 4'-phosphate. (R)-4'-Phosphopantothenoyl-L-cysteine <=> Pantetheine 4'-phosphate + CO2 (R03269, EC 4.1.1.36). Catalysed by phosphopantothenoylcysteine decarboxylase / phosphopantothenate---cysteine ligase: coaBC.
4. Pantetheine 4'-phosphate <=> Dephospho-CoA. ATP + Pantetheine 4'-phosphate <=> Diphosphate + Dephospho-CoA (R03035, EC 2.7.7.3). Catalysed by pantetheine-phosphate adenylyltransferase: coaD (T9R20_08270).
5. Dephospho-CoA <=> CoA. ATP + Dephospho-CoA <=> ADP + CoA (R00130, EC 2.7.1.24). Catalysed by dephospho-CoA kinase: coaE (T9R20_10500).

Reaction sequence 23:
1. L-Glutamate <=> 4-Aminobutanoate. L-Glutamate <=> 4-Aminobutanoate + CO2 (R00261, EC 4.1.1.15). Catalysed by glutamate decarboxylase: T9R20_16840.
2. 4-Aminobutanoate <=> Succinate semialdehyde. 4-Aminobutanoate + 2-Oxoglutarate <=> Succinate semialdehyde + L-Glutamate (R01648, EC 2.6.1.19). Catalysed by 4-aminobutyrate aminotransferase / (S)-3-amino-2-methylpropionate transaminase / 5-aminovalerate transaminase: gabT (T9R20_05220).
3. Succinate semialdehyde <=> Succinate. Succinate semialdehyde + NAD+ + H2O <=> Succinate + NADH + H+ (R00713, EC 1.2.1.16). Catalysed by succinate-semialdehyde dehydrogenase / glutarate-semialdehyde dehydrogenase: T9R20_05240, T9R20_12740. Alternatively: Succinate semialdehyde + NADP+ + H2O <=> Succinate + NADPH + H+ (R00714, EC 1.2.1.16, 1.2.1.79). Catalysed by succinate-semialdehyde dehydrogenase / glutarate-semialdehyde dehydrogenase: T9R20_05240, T9R20_12740.

Reaction sequence 24:
1. L-Methionine <=> S-Adenosyl-L-methionine. Orthophosphate + Diphosphate + S-Adenosyl-L-methionine <=> ATP + L-Methionine + H2O (R00177, EC 2.5.1.6). Catalysed by S-adenosylmethionine synthetase: metK (T9R20_09550).
2. S-Adenosyl-L-methionine <=> S-Adenosyl-L-homocysteine. S-Adenosyl-L-methionine + DNA cytosine <=> S-Adenosyl-L-homocysteine + 5-Methylcytosine in DNA (R04858, EC 2.1.1.37). Catalysed by DNA (cytosine-5)-methyltransferase 1: T9R20_06500.
3. S-Adenosyl-L-homocysteine <=> L-Homocysteine. S-Adenosyl-L-homocysteine + H2O <=> Adenosine + L-Homocysteine (R00192, EC 3.13.2.1). Catalysed by adenosylhomocysteinase: ahcY (T9R20_12225).
4. L-Serine + L-Homocysteine <=> L-Cystathionine. L-Serine + L-Homocysteine <=> L-Cystathionine + H2O (R01290, EC 4.2.1.22). Catalysed by cystathionine beta-synthase: T9R20_14675.

Reaction sequence 25:
1. IMP <=> N6-(1,2-Dicarboxyethyl)-AMP. GTP + IMP + L-Aspartate <=> GDP + Orthophosphate + N6-(1,2-Dicarboxyethyl)-AMP (R01135, EC 6.3.4.4). Catalysed by adenylosuccinate synthase: T9R20_00280.
2. N6-(1,2-Dicarboxyethyl)-AMP <=> AMP. N6-(1,2-Dicarboxyethyl)-AMP <=> Fumarate + AMP (R01083, EC 4.3.2.2). Catalysed by adenylosuccinate lyase: purB.
3. AMP <=> ADP. ATP + AMP <=> 2 ADP (R00127, EC 2.7.4.3). Catalysed by adenylate kinase: T9R20_14910.
4. ADP <=> ATP. ATP + NDP <=> ADP + Nucleoside triphosphate (R00331, EC 2.7.4.6). Catalysed by nucleoside-diphosphate kinase: ndk.

Reaction sequence 26:
1. Tetrahydrofolate <=> 5,10-Methylenetetrahydrofolate. 5,10-Methylenetetrahydrofolate + Glycine + H2O <=> Tetrahydrofolate + L-Serine (R00945, EC 2.1.2.1). Catalysed by glycine hydroxymethyltransferase: glyA (T9R20_12800).
2. 5,10-Methylenetetrahydrofolate <=> 5,10-Methenyltetrahydrofolate. 5,10-Methylenetetrahydrofolate + NADP+ <=> 5,10-Methenyltetrahydrofolate + NADPH (R01220, EC 1.5.1.5). Catalysed by methylenetetrahydrofolate dehydrogenase (NADP+) / methenyltetrahydrofolate cyclohydrolase: T9R20_12795.
3. 5,10-Methenyltetrahydrofolate <=> 10-Formyltetrahydrofolate. 5,10-Methenyltetrahydrofolate + H2O <=> 10-Formyltetrahydrofolate + H+ (R01655, EC 3.5.4.9). Catalysed by methylenetetrahydrofolate dehydrogenase (NADP+) / methenyltetrahydrofolate cyclohydrolase: T9R20_12795.
4. 10-Formyltetrahydrofolate <=> Tetrahydrofolate. Tetrahydrofolate + Formate + ATP <=> ADP + Orthophosphate + 10-Formyltetrahydrofolate (R00943, EC 6.3.4.3). Catalysed by formate--tetrahydrofolate ligase: T9R20_01150.

Reaction sequence 27 (genes listed for only part of it):
1. L-Histidine <=> Urocanate. L-Histidine <=> Urocanate + Ammonia (R01168, EC 4.3.1.3). Catalysed by histidine ammonia-lyase: hutH (T9R20_06665).
2. Urocanate <=> 4-Imidazolone-5-propanoate. 4-Imidazolone-5-propanoate <=> Urocanate + H2O (R02914, EC 4.2.1.49). Catalysed by urocanate hydratase: hutU (T9R20_06670).
3. 4-Imidazolone-5-propanoate <=> N-Formimino-L-glutamate. 4-Imidazolone-5-propanoate + H2O <=> N-Formimino-L-glutamate (R02288, EC 3.5.2.7). Catalysed by imidazolonepropionase: hutI (T9R20_06675).
4. N-Formimino-L-glutamate <=> N-Formyl-L-glutamate. Reaction R02286. No gene is listed for this step.
5. N-Formyl-L-glutamate <=> L-Glutamate. Reaction R00525. No gene is listed for this step.
  Alternative to steps 4-5: N-Formimino-L-glutamate <=> L-Glutamate. N-Formimino-L-glutamate + H2O <=> L-Glutamate + Formamide (R02285, EC 3.5.3.8). Catalysed by formiminoglutamase: T9R20_06685.

Reaction sequence 28:
1. alpha-D-Glucose <=> alpha-D-Glucose 6-phosphate. Reaction R01786 (T9R20_01625, T9R20_02170, T9R20_10845, T9R20_12860), as in step 1 of reaction sequence 5. Alternatively: Reaction R02189 (T9R20_09265), as in step 1 of reaction sequence 5.
2. alpha-D-Glucose 6-phosphate <=> D-Glucose 1-phosphate. D-Glucose 1-phosphate <=> alpha-D-Glucose 6-phosphate (R00959, EC 5.4.2.2). Catalysed by phosphoglucomutase: pgm (T9R20_03135).
3. D-Glucose 1-phosphate <=> UDP-glucose. UTP + D-Glucose 1-phosphate <=> Diphosphate + UDP-glucose (R00289, EC 2.7.7.9). Catalysed by UTP--glucose-1-phosphate uridylyltransferase: galU (T9R20_06585).

Reaction sequence 29:
1. Glycine + Lipoylprotein <=> [Protein]-S8-aminomethyldihydrolipoyllysine + CO2 (R03425, EC 1.4.4.2). Catalysed by glycine cleavage system P protein (glycine dehydrogenase): gcvP (T9R20_07480).
2. [Protein]-S8-aminomethyldihydrolipoyllysine + Tetrahydrofolate <=> Dihydrolipoylprotein + 5,10-Methylenetetrahydrofolate + Ammonia (R04125, EC 2.1.2.10). Catalysed by glycine cleavage system T protein (aminomethyltransferase): T9R20_07470.
3. Dihydrolipoylprotein <=> Lipoylprotein. Dihydrolipoylprotein + NAD+ <=> Lipoylprotein + NADH + H+ (R03815, EC 1.8.1.4). Catalysed by dihydrolipoyl dehydrogenase: lpdA.
4. From the substrate of step 2: Glycine + Tetrahydrofolate <=> Ammonia + 5,10-Methylenetetrahydrofolate. Glycine + Tetrahydrofolate + NAD+ <=> 5,10-Methylenetetrahydrofolate + Ammonia + CO2 + NADH + H+ (R01221, EC 1.4.1.27). Catalysed by glycine cleavage system P protein (glycine dehydrogenase): gcvP; dihydrolipoyl dehydrogenase: lpdA; glycine cleavage system T protein (aminomethyltransferase): T9R20_07470; glycine cleavage system H protein: gcvH (T9R20_07475).

Reaction sequence 30:
1. D-Galactose <=> alpha-D-Galactose (R10619, EC 5.1.3.3). Catalysed by aldose 1-epimerase: T9R20_04175.
2. alpha-D-Galactose <=> alpha-D-Galactose 1-phosphate. ATP + alpha-D-Galactose <=> ADP + alpha-D-Galactose 1-phosphate (R01092, EC 2.7.1.6). Catalysed by galactokinase: galK (T9R20_03105).
3. alpha-D-Galactose 1-phosphate + UDP-glucose <=> UDP-alpha-D-galactose + D-Glucose 1-phosphate. UDP-glucose + alpha-D-Galactose 1-phosphate <=> D-Glucose 1-phosphate + UDP-alpha-D-galactose (R00955, EC 2.7.7.12). Catalysed by UDPglucose--hexose-1-phosphate uridylyltransferase: galT (T9R20_03110).
4. UDP-alpha-D-galactose <=> UDP-glucose. UDP-glucose <=> UDP-alpha-D-galactose (R00291, EC 5.1.3.2). Catalysed by UDP-glucose 4-epimerase: galE (T9R20_03120).

Reaction sequence 31:
1. 3-Methyl-2-oxobutanoic acid + Acetyl-CoA <=> alpha-Isopropylmalate. alpha-Isopropylmalate + CoA <=> Acetyl-CoA + 3-Methyl-2-oxobutanoic acid + H2O (R01213, EC 2.3.3.13). Catalysed by 2-isopropylmalate synthase: leuA (T9R20_09115).
2. alpha-Isopropylmalate => (2R,3S)-3-Isopropylmalate. alpha-Isopropylmalate <=> 2-Isopropylmaleate + H2O (R03968, EC 4.2.1.33). Catalysed by 3-isopropylmalate/(R)-2-methylmalate dehydratase large subunit: leuC (T9R20_03835), leuC (T9R20_08215); 3-isopropylmalate/(R)-2-methylmalate dehydratase small subunit: leuD (T9R20_03790), leuD (T9R20_08220). Then: (2R,3S)-3-Isopropylmalate <=> 2-Isopropylmaleate + H2O (R04001, EC 4.2.1.33). Catalysed by 3-isopropylmalate/(R)-2-methylmalate dehydratase large subunit: leuC; 3-isopropylmalate/(R)-2-methylmalate dehydratase small subunit: leuD.
3. (2R,3S)-3-Isopropylmalate <=> 4-Methyl-2-oxopentanoate. (2R,3S)-3-Isopropylmalate + NAD+ <=> (2S)-2-Isopropyl-3-oxosuccinate + NADH + H+ (R04426, EC 1.1.1.85). Catalysed by 3-isopropylmalate dehydrogenase: T9R20_08125. Then: 4-Methyl-2-oxopentanoate + CO2 <=> (2S)-2-Isopropyl-3-oxosuccinate (R01652). Non-enzymatic.

Reaction sequence 32:
1. Octanoyl-[acp] <=> [Lipoyl-carrier protein E2]-N6-octanoyl-L-lysine. Octanoyl-[acp] + Lipoyl-carrier protein E2 <=> [Lipoyl-carrier protein E2]-N6-octanoyl-L-lysine + Acyl-carrier protein (R12427, EC 2.3.1.181). Catalysed by lipoyl(octanoyl) transferase: lipB (T9R20_08330).
2. [Lipoyl-carrier protein E2]-N6-octanoyl-L-lysine <=> Enzyme N6-(dihydrolipoyl)lysine. [Lipoyl-carrier protein E2]-N6-octanoyl-L-lysine + [Fe-S] cluster scaffold protein carrying a [4Fe-4S]2+ cluster + 2 S-Adenosyl-L-methionine + 2 Reduced [2Fe-2S] ferredoxin + 8 H+ <=> Enzyme N6-(dihydrolipoyl)lysine + [Fe-S] cluster scaffold protein + 2 Hydrogen sulfide + 4 Fe2+ + 2 L-Methionine + 2 5'-Deoxyadenosine + 2 Oxidized [2Fe-2S] ferredoxin (R12423, EC 2.8.1.8). Catalysed by lipoyl synthase: lipA (T9R20_08325).
3. From the substrate of step 1: Octanoyl-[acp] <=> [Glycine cleavage system H]-N6-octanoyl-L-lysine. Octanoyl-[acp] + Glycine cleavage system H <=> [Glycine cleavage system H]-N6-octanoyl-L-lysine + Acyl-carrier protein (R12428, EC 2.3.1.181). Catalysed by lipoyl(octanoyl) transferase: lipB.
4. [Glycine cleavage system H]-N6-octanoyl-L-lysine <=> Dihydrolipoylprotein. [Glycine cleavage system H]-N6-octanoyl-L-lysine + [Fe-S] cluster scaffold protein carrying a [4Fe-4S]2+ cluster + 2 S-Adenosyl-L-methionine + 2 Reduced [2Fe-2S] ferredoxin + 8 H+ <=> Dihydrolipoylprotein + [Fe-S] cluster scaffold protein + 2 Hydrogen sulfide + 4 Fe2+ + 2 L-Methionine + 2 5'-Deoxyadenosine + 2 Oxidized [2Fe-2S] ferredoxin (R12424, EC 2.8.1.8). Catalysed by lipoyl synthase: lipA.

Reaction sequence 33:
1. GMP <=> Guanosine. GMP + H2O <=> Guanosine + Orthophosphate (R01227, EC 3.1.3.5). Catalysed by 5'-nucleotidase: T9R20_16155.
2. Guanosine <=> Guanine. Guanosine + Orthophosphate <=> Guanine + alpha-D-Ribose 1-phosphate (R02147, EC 2.4.2.1). Catalysed by purine-nucleoside phosphorylase: T9R20_12465.
3. Guanine <=> Xanthine. Guanine + H2O <=> Xanthine + Ammonia (R01676, EC 3.5.4.3). Catalysed by guanine deaminase: guaD (T9R20_09640).
4. Xanthine <=> Urate. Reaction R02103 (T9R20_00890, xdhB), as in step 7 of reaction sequence 16.

Reaction sequence 34:
1. 3-Phospho-D-glycerate <=> 3-Phosphonooxypyruvate. 3-Phospho-D-glycerate + NAD+ <=> 3-Phosphonooxypyruvate + NADH + H+ (R01513, EC 1.1.1.95). Catalysed by D-3-phosphoglycerate dehydrogenase / 2-oxoglutarate reductase: serA (T9R20_08110).
2. 3-Phosphonooxypyruvate <=> O-Phospho-L-serine. O-Phospho-L-serine + 2-Oxoglutarate <=> 3-Phosphonooxypyruvate + L-Glutamate (R04173, EC 2.6.1.52). Catalysed by phosphoserine aminotransferase: serC (T9R20_06335).
3. O-Phospho-L-serine <=> L-Serine. O-Phospho-L-serine + H2O <=> L-Serine + Orthophosphate (R00582, EC 3.1.3.3). Catalysed by phosphoserine phosphatase: serB (T9R20_10290).

Reaction sequence 35:
1. Dimethylallyl diphosphate + Isopentenyl diphosphate <=> Geranyl diphosphate. Dimethylallyl diphosphate + Isopentenyl diphosphate <=> Diphosphate + Geranyl diphosphate (R01658, EC 2.5.1.1). Catalysed by geranylgeranyl diphosphate synthase, type I: T9R20_10815; geranylgeranyl diphosphate synthase, type II: T9R20_07730.
2. Geranyl diphosphate + Isopentenyl diphosphate <=> trans,trans-Farnesyl diphosphate. Geranyl diphosphate + Isopentenyl diphosphate <=> Diphosphate + trans,trans-Farnesyl diphosphate (R02003, EC 2.5.1.10). Catalysed by geranylgeranyl diphosphate synthase, type I: T9R20_10815; geranylgeranyl diphosphate synthase, type II: T9R20_07730.
3. trans,trans-Farnesyl diphosphate + Isopentenyl diphosphate <=> Geranylgeranyl diphosphate. trans,trans-Farnesyl diphosphate + Isopentenyl diphosphate <=> Diphosphate + Geranylgeranyl diphosphate (R02061, EC 2.5.1.29). Catalysed by geranylgeranyl diphosphate synthase, type I: T9R20_10815; geranylgeranyl diphosphate synthase, type II: T9R20_07730.

Reaction sequence 36:
1. L-Arginine <=> L-Ornithine. L-Arginine + H2O <=> L-Ornithine + Urea (R00551, EC 3.5.3.1). Catalysed by arginase: T9R20_11920. Alternatively: Reaction R13308 (T9R20_02935), as in step 6 of reaction sequence 17.
2. L-Ornithine <=> Putrescine. L-Ornithine <=> Putrescine + CO2 (R00670, EC 4.1.1.17). Catalysed by ornithine decarboxylase: T9R20_13375.

Reaction sequence 37:
1. L-Glutamate <=> L-Glutamyl 5-phosphate. ATP + L-Glutamate <=> ADP + L-Glutamyl 5-phosphate (R00239, EC 2.7.2.11). Catalysed by glutamate 5-kinase: proB (T9R20_08945).
2. L-Glutamyl 5-phosphate <=> L-Glutamate 5-semialdehyde. L-Glutamate 5-semialdehyde + Orthophosphate + NADP+ <=> L-Glutamyl 5-phosphate + NADPH + H+ (R03313, EC 1.2.1.41). Catalysed by glutamate-5-semialdehyde dehydrogenase: T9R20_08950.
3. L-Glutamate 5-semialdehyde <=> (S)-1-Pyrroline-5-carboxylate. L-Glutamate 5-semialdehyde <=> (S)-1-Pyrroline-5-carboxylate + H2O (R03314). Non-enzymatic.
4. (S)-1-Pyrroline-5-carboxylate <=> L-Proline. L-Proline + NADP+ <=> (S)-1-Pyrroline-5-carboxylate + NADPH + H+ (R01251, EC 1.5.1.2). Catalysed by pyrroline-5-carboxylate reductase: proC (T9R20_04765).

Reaction sequence 38:
1. D-Fructose 6-phosphate <=> D-Mannose 6-phosphate. D-Mannose 6-phosphate <=> D-Fructose 6-phosphate (R00772, EC 5.3.1.8). Catalysed by mannose-6-phosphate isomerase: manA (T9R20_01770), manA (T9R20_12255).
2. D-Mannose 6-phosphate <=> D-Mannose 1-phosphate (R01818, EC 5.4.2.8). Catalysed by phosphomannomutase: T9R20_12470.
3. D-Mannose 1-phosphate <=> GDP-mannose. GTP + D-Mannose 1-phosphate <=> Diphosphate + GDP-mannose (R00885, EC 2.7.7.13). Catalysed by mannose-1-phosphate guanylyltransferase: T9R20_12560.

Reaction sequence 39:
1. L-Serine <=> O-Acetyl-L-serine. L-Serine + Acetyl-CoA <=> O-Acetyl-L-serine + CoA (R00586, EC 2.3.1.30). Catalysed by serine O-acetyltransferase: epsC (T9R20_11815).
2. O-Acetyl-L-serine + Hydrogen sulfide <=> L-Cysteine. O-Acetyl-L-serine + Hydrogen sulfide <=> L-Cysteine + Acetate (R00897, EC 2.5.1.47). Catalysed by cysteine synthase: cysK (T9R20_11805), cysK (T9R20_11810).

Reaction sequence 40:
1. Acetyl-CoA <=> Acetyl phosphate. Acetyl-CoA + Orthophosphate <=> CoA + Acetyl phosphate (R00230, EC 2.3.1.8). Catalysed by phosphate acetyltransferase: pta (T9R20_05805).
2. Acetyl phosphate <=> Acetate. ATP + Acetate <=> ADP + Acetyl phosphate (R00315, EC 2.7.2.1). Catalysed by acetate kinase: T9R20_05810.

Reaction sequence 41:
1. L-Proline <=> (S)-1-Pyrroline-5-carboxylate. L-Proline + Quinone <=> (S)-1-Pyrroline-5-carboxylate + Hydroquinone (R01253, EC 1.5.5.2). Catalysed by RHH-type transcriptional regulator, proline utilization regulon repressor / proline dehydrogenase / delta 1-pyrroline-5-carboxylate dehydrogenase: T9R20_02915.
2. (S)-1-Pyrroline-5-carboxylate <=> L-Glutamate 5-semialdehyde. L-Glutamate 5-semialdehyde <=> (S)-1-Pyrroline-5-carboxylate + H2O (R03314). Non-enzymatic.
3. L-Glutamate 5-semialdehyde <=> L-Glutamate. L-Glutamate 5-semialdehyde + NADP+ + H2O <=> L-Glutamate + NADPH + H+ (R13148, EC 1.2.1.88). Catalysed by RHH-type transcriptional regulator, proline utilization regulon repressor / proline dehydrogenase / delta 1-pyrroline-5-carboxylate dehydrogenase: T9R20_02915.

Reaction sequence 42 (genes listed for only part of it):
1. Palmitoyl-CoA <=> trans-Hexadec-2-enoyl-CoA. Palmitoyl-CoA + FAD <=> trans-Hexadec-2-enoyl-CoA + FADH2 (R01279, EC 1.3.3.6, 1.3.8.7). Catalysed by acyl-CoA oxidase: T9R20_01160; acyl-CoA dehydrogenase: T9R20_01090.
2. trans-Hexadec-2-enoyl-CoA <=> (S)-3-Hydroxyhexadecanoyl-CoA. (S)-3-Hydroxyhexadecanoyl-CoA <=> trans-Hexadec-2-enoyl-CoA + H2O (R04738, EC 4.2.1.17). Catalysed by enoyl-CoA hydratase: T9R20_02835.
3. (S)-3-Hydroxyhexadecanoyl-CoA <=> 3-Oxopalmitoyl-CoA. Reaction R04737. No gene is listed for this step.
4. 3-Oxopalmitoyl-CoA <=> Tetradecanoyl-CoA + Acetyl-CoA. Tetradecanoyl-CoA + Acetyl-CoA <=> CoA + 3-Oxopalmitoyl-CoA (R03991, EC 2.3.1.16). Catalysed by acetyl-CoA acyltransferase: T9R20_02770, T9R20_09980.
5. Tetradecanoyl-CoA <=> trans-Tetradec-2-enoyl-CoA. Tetradecanoyl-CoA + FAD <=> trans-Tetradec-2-enoyl-CoA + FADH2 (R03990, EC 1.3.3.6, 1.3.8.7). Catalysed by acyl-CoA oxidase: T9R20_01160; acyl-CoA dehydrogenase: T9R20_01090.
6. trans-Tetradec-2-enoyl-CoA <=> (S)-3-Hydroxytetradecanoyl-CoA. (S)-3-Hydroxytetradecanoyl-CoA <=> trans-Tetradec-2-enoyl-CoA + H2O (R04740, EC 4.2.1.17). Catalysed by enoyl-CoA hydratase: T9R20_02835.
7. (S)-3-Hydroxytetradecanoyl-CoA <=> 3-Oxotetradecanoyl-CoA. Reaction R04739. No gene is listed for this step.
8. 3-Oxotetradecanoyl-CoA <=> Lauroyl-CoA + Acetyl-CoA. Lauroyl-CoA + Acetyl-CoA <=> CoA + 3-Oxotetradecanoyl-CoA (R03858, EC 2.3.1.16). Catalysed by acetyl-CoA acyltransferase: T9R20_02770, T9R20_09980.
9. Lauroyl-CoA <=> 2-trans-Dodecenoyl-CoA. Lauroyl-CoA + FAD <=> 2-trans-Dodecenoyl-CoA + FADH2 (R03857, EC 1.3.3.6, 1.3.8.7). Catalysed by acyl-CoA oxidase: T9R20_01160; acyl-CoA dehydrogenase: T9R20_01090.
10. 2-trans-Dodecenoyl-CoA <=> (S)-3-Hydroxydodecanoyl-CoA. (S)-3-Hydroxydodecanoyl-CoA <=> 2-trans-Dodecenoyl-CoA + H2O (R04170, EC 4.2.1.17). Catalysed by enoyl-CoA hydratase: T9R20_02835.
11. (S)-3-Hydroxydodecanoyl-CoA <=> 3-Oxododecanoyl-CoA. Reaction R04741. No gene is listed for this step.
12. 3-Oxododecanoyl-CoA <=> Decanoyl-CoA + Acetyl-CoA. Decanoyl-CoA + Acetyl-CoA <=> CoA + 3-Oxododecanoyl-CoA (R04742, EC 2.3.1.16). Catalysed by acetyl-CoA acyltransferase: T9R20_02770, T9R20_09980.

Name of this pathway: Metabolic pathways - Microbacterium invictum
KEGG pathway minv01100
